AGORA2 Bacillus cereus HuB2 9: Nucleotide salvage pathway
Organism: Bacillus cereus HuB2 9
4 reactions and 7 genes.

1. Adenine Phosphoribosyltransferase, EC 2.4.2.7, 2.4.2.8
   Adenine + 5-Phospho-alpha-D-ribose 1-diphosphate → AMP + Diphosphate  (cytosol)
   Genes: IGI_RS05615 or WP_000346217.1

2. Guanine Phosphoribosyltransferase, EC 2.4.2.22, 2.4.2.7, 2.4.2.8
   Guanine + 5-Phospho-alpha-D-ribose 1-diphosphate → GMP + Diphosphate  (cytosol)
   Genes: IGI_RS00075 or IGI_RS03585

3. Hypoxanthine Phosphoribosyltransferase (Hypoxanthine), EC 2.4.2.8
   Hypoxanthine + 5-Phospho-alpha-D-ribose 1-diphosphate → IMP + Diphosphate  (cytosol)
   Genes: IGI_RS03585 or IGI_RS00075

4. uracil phosphoribosyltransferase, EC 2.4.2.9
   5-Phospho-alpha-D-ribose 1-diphosphate + uracil → Diphosphate + UMP  (cytosol)
   Genes: (IGI_RS01265 or IGI_RS08220 or WP_000517536.1) and IGI_RS08220

Genes: IGI_RS05615, WP_000346217.1, IGI_RS00075, IGI_RS03585, IGI_RS01265, IGI_RS08220, WP_000517536.1